AGORA2 Staphylococcus epidermidis VCU105: genome-scale metabolic model of Staphylococcus epidermidis VCU105 (version 2.01)
AGORA2 reconstructs the metabolism of human-associated microbes: drafts from KBase/ModelSEED refined with the DEMETER pipeline (Heinken et al. 2023, PMID 36658342).

The model has 1644 reactions, 1550 metabolites and 1130 genes. Metabolites by compartment: cytosol 1385, extracellular space 165.

Subsystems (reactions, genes):
- Exchange/demand reaction: 181, 121
- Glycerophospholipid metabolism: 174, 63
- Transport, extracellular: 160, 137
- Fatty acid synthesis: 120, 15
- Cell wall biosynthesis: 82, 45
- Nucleotide interconversion: 69, 50
- Valine, leucine, and isoleucine metabolism: 37, 33
- Arginine and proline metabolism: 35, 52
- Xenobiotics metabolism: 32, 30
- Glycolysis/gluconeogenesis: 31, 52
- Folate metabolism: 29, 28
- Pyruvate metabolism: 29, 46
- Ubiquinone and other terpenoid-quinone biosynthesis: 25, 12
- Methionine and cysteine metabolism: 24, 33
- Fatty acid oxidation: 23, 18
- Pyrimidine synthesis: 23, 16
- Citric acid cycle: 22, 28
- Glycine, serine, alanine, and threonine metabolism: 22, 28
- Pentose phosphate pathway: 21, 31
- Peptide metabolism: 18, 4
- Flavonoid, isoflavonoid, and polyphenol metabolism: 17, 16
- Miscellaneous: 16, 28
- Reactions with no subsystem: 16, 25
- Tryptophan metabolism: 14, 22
- Fructose and mannose metabolism: 14, 26
- Lysine metabolism: 13, 19
- Pyrimidine catabolism: 13, 14
- Purine catabolism: 13, 15
- Histidine metabolism: 13, 18
- Thiamine metabolism: 13, 25
- CoA synthesis: 12, 13
- Glutamate metabolism: 12, 15
- Vitamin B2 metabolism: 12, 14
- Phenylalanine metabolism: 12, 13
- NAD metabolism: 12, 11
- Vitamin B12 metabolism: 11, 7
- Aminosugar metabolism: 11, 17
- Purine synthesis: 11, 13
- Alanine and aspartate metabolism: 11, 9
- Propanoate metabolism: 10, 17
- Glutathione metabolism: 10, 11
- Terpenoid backbone biosynthesis: 10, 9
- Heme synthesis: 10, 10
- Pentose and glucuronate interconversions: 9, 12
- Beta-alanine metabolism: 9, 16
- Urea cycle: 9, 14
- Vitamin B6 metabolism: 8, 11
- Glyoxylate and dicarboxylate metabolism: 8, 13
- Sulfur metabolism: 8, 15
- Butanoate metabolism: 7, 12
- Tyrosine metabolism: 7, 12
- Biotin metabolism: 7, 10
- Squalene and cholesterol synthesis: 7, 16
- Galactose metabolism: 6, 10
- Inositol phosphate metabolism: 6, 5
- Starch and sucrose metabolism: 5, 5
- Drug metabolism: 4, 3
- Nucleotide salvage pathway: 4, 7
- Phenylpropanoid biosynthesis: 4, 2
- Nucleotide sugar metabolism: 4, 7
- Cholesterol metabolism: 4, 4
- O-glycan degradation: 4, 1
- Vitamin A metabolism: 4, 6
- Selenoamino acid metabolism: 4, 7
- Unassigned: 4, 7
- Methane metabolism: 3, 3
- Tetrahydrobiopterin metabolism: 3, 3
- Bile acid metabolism: 3, 6
- Sphingolipid metabolism: 3, 3
- Fatty acid biosynthesis: 3, 3
- Naphthalene degradation: 3, 1
- ROS detoxification: 3, 7
- Polycyclic aromatic hydrocarbon degradation: 2, 1
- Benzoate degradation: 2, 2
- Zeatin biosynthesis: 2, 2
- D-Arginine and D-ornithine metabolism: 2, 1
- Toluene degradation: 2, 4
- Aminobenzoate degradation: 2, 4
- N-glycan degradation: 2, 1
- Atrazine degradation: 2, 3
- C5-branched dibasic acid metabolism: 2, 4
- Oxidative phosphorylation: 2, 6
- tRNA Charging: 2, 3
- Geraniol degradation: 2, 5
- Taurine and hypotaurine metabolism: 2, 3
- Histone phosphorylation: 2, 4
- Limonene and pinene degradation: 2, 2
- Nitrogen metabolism: 2, 1
- Isoquinoline alkaloid biosynthesis: 2, 3
- Others: 2, 4
- Plant polysaccharide degradation: 1, 1
- Indole alkaloid biosynthesis: 1, 1
- Steroid metabolism: 1, 3
- Nicotine degradation: 1, 1
- Arachidonic acid metabolism: 1, 2
- Ubiquinone synthesis: 1, 1
- Biosynthesis of siderophore group nonribosomal peptides: 1, 1
- Lipopolysaccharide biosynthesis: 1, 2
- Primary amine metabolism: 1, 1
- Cyanoamino acid metabolism: 1, 4
- Lipoate metabolism: 1, 1
- Bile acid synthesis: 1, 3